Pathway: Metabolic pathways - Haliscomenobacter hydrossis (part 6 of 8)
KEGG pathway hhy01100
Organism: Haliscomenobacter hydrossis (Prokaryotes > Bacteria > Bacteroidota > Haliscomenobacter)
Derived from the reference map by orthology, which does not show that the pathway is active here.

Further reactions
  2-Oxoglutarate <=> L-Glutamate. 2 L-Glutamate + NADP+ <=> L-Glutamine + 2-Oxoglutarate + NADPH + H+ (R00114, EC 1.4.1.13). Catalysed by glutamate synthase (NADPH) large chain: Halhy_1183; glutamate synthase (NADPH) small chain: Halhy_1182.
  L-Glutamate <=> (S)-1-Pyrroline-5-carboxylate. (S)-1-Pyrroline-5-carboxylate + NAD+ + 2 H2O <=> L-Glutamate + NADH + H+ (R00707, EC 1.2.1.88). Catalysed by 1-pyrroline-5-carboxylate dehydrogenase: Halhy_4640.
  2-Oxoglutarate <=> L-Glutamate. L-Glutamate + NAD+ + H2O <=> 2-Oxoglutarate + Ammonia + NADH + H+ (R00243, EC 1.4.1.3). Catalysed by glutamate dehydrogenase (NAD(P)+): Halhy_6301.
  (4R)-4-Hydroxy-2-oxoglutarate <=> L-erythro-4-Hydroxyglutamate. L-erythro-4-Hydroxyglutamate + 2-Oxoglutarate <=> (4R)-4-Hydroxy-2-oxoglutarate + L-Glutamate (R05052, EC 2.6.1.1). Catalysed by aspartate aminotransferase: Halhy_0199, Halhy_6152.
  L-erythro-4-Hydroxyglutamate <=> L-1-Pyrroline-3-hydroxy-5-carboxylate. L-1-Pyrroline-3-hydroxy-5-carboxylate + NAD+ + 2 H2O <=> L-erythro-4-Hydroxyglutamate + NADH + H+ (R04444, EC 1.2.1.88). Catalysed by 1-pyrroline-5-carboxylate dehydrogenase: Halhy_4640.
  L-erythro-4-Hydroxyglutamate <=> L-1-Pyrroline-3-hydroxy-5-carboxylate. L-1-Pyrroline-3-hydroxy-5-carboxylate + NADP+ + 2 H2O <=> L-erythro-4-Hydroxyglutamate + NADPH + H+ (R04445, EC 1.2.1.88). Catalysed by 1-pyrroline-5-carboxylate dehydrogenase: Halhy_4640.
  L-erythro-4-Hydroxyglutamate <=> L-4-Hydroxyglutamate semialdehyde. L-erythro-4-Hydroxyglutamate + NADH + H+ <=> L-4-Hydroxyglutamate semialdehyde + NAD+ + H2O (R05051, EC 1.2.1.88). Catalysed by 1-pyrroline-5-carboxylate dehydrogenase: Halhy_4640.
  Hydroxypyruvate <=> 2-Hydroxy-3-oxopropanoate (R01394, EC 5.3.1.22). Catalysed by hydroxypyruvate isomerase: Halhy_2508.
  Glycine <=> L-2-Amino-3-oxobutanoic acid. Acetyl-CoA + Glycine <=> CoA + L-2-Amino-3-oxobutanoic acid (R00371, EC 2.3.1.29). Catalysed by glycine C-acetyltransferase: Halhy_0850, Halhy_2998.
  Glycine <=> L-Threonine. L-Threonine <=> Glycine + Acetaldehyde (R00751, EC 4.1.2.48). Catalysed by threonine aldolase: Halhy_1375.
  (S)-Lactate <=> Acetate. (S)-Lactate + Oxygen <=> Acetate + CO2 + H2O (R00319, EC 1.13.12.4). Catalysed by lactate 2-monooxygenase: Halhy_0614.
  Acetate <=> Acetyl adenylate. ATP + Acetate <=> Diphosphate + Acetyl adenylate (R00316, EC 6.2.1.1). Catalysed by acetyl-CoA synthetase: Halhy_6035.
  Acetyl adenylate <=> Acetyl-CoA. Acetyl adenylate + CoA <=> AMP + Acetyl-CoA (R00236, EC 6.2.1.1). Catalysed by acetyl-CoA synthetase: Halhy_6035.
  Acetaldehyde <=> Acetate. Acetaldehyde + NAD+ + H2O <=> Acetate + NADH + H+ (R00710, EC 1.2.1.3). Catalysed by aldehyde dehydrogenase (NAD+): Halhy_4468.
  alpha-D-Ribose 1,2-cyclic phosphate 5-phosphate <=> D-Ribose 1,5-bisphosphate. alpha-D-Ribose 1,2-cyclic phosphate 5-phosphate + H2O <=> D-Ribose 1,5-bisphosphate (R10205, EC 3.1.4.55). Catalysed by phosphoribosyl 1,2-cyclic phosphate phosphodiesterase: Halhy_3852.
  Pyruvate <=> (R)-Lactate. (R)-Lactate + NAD+ <=> Pyruvate + NADH + H+ (R00704, EC 1.1.1.28). Catalysed by D-lactate dehydrogenase: Halhy_5661.
  Pyruvate <=> L-Cysteine. L-Cysteine + H2O <=> Hydrogen sulfide + Pyruvate + Ammonia (R00782, EC 4.4.1.1). Catalysed by cystathionine gamma-lyase: Halhy_4317.
  L-Cystine <=> Thiocysteine. L-Cystine + H2O <=> Pyruvate + Ammonia + Thiocysteine (R02408, EC 4.4.1.1). Catalysed by cystathionine gamma-lyase: Halhy_4317.
  L-Cysteate <=> 3-Sulfopyruvate. L-Cysteate + 2-Oxoglutarate <=> 3-Sulfopyruvate + L-Glutamate (R02433, EC 2.6.1.1). Catalysed by aspartate aminotransferase: Halhy_0199, Halhy_6152.
  D-Alanine <=> D-Alanyl-D-alanine. ATP + 2 D-Alanine <=> ADP + Orthophosphate + D-Alanyl-D-alanine (R01150, EC 6.3.2.4). Catalysed by D-alanine-D-alanine ligase: Halhy_2387, Halhy_2716.
  Pyruvate <=> Mercaptopyruvate. Mercaptopyruvate + Thioredoxin <=> Hydrogen sulfide + Pyruvate + Thioredoxin disulfide (R03105, EC 2.8.1.2). Catalysed by thiosulfate/3-mercaptopyruvate sulfurtransferase: Halhy_0172.
  3-Sulfinylpyruvate <=> 3-Sulfino-L-alanine. 3-Sulfino-L-alanine + 2-Oxoglutarate <=> 3-Sulfinylpyruvate + L-Glutamate (R02619, EC 2.6.1.1). Catalysed by aspartate aminotransferase: Halhy_0199, Halhy_6152.
  L-Cysteine + [Enzyme]-cysteine <=> [Enzyme]-S-sulfanylcysteine. [Enzyme]-cysteine + L-Cysteine <=> [Enzyme]-S-sulfanylcysteine + L-Alanine (R07460, EC 2.8.1.7). Catalysed by cysteine desulfurase: Halhy_1343, Halhy_5808.
  Mercaptopyruvate <=> L-Cysteine. L-Cysteine + 2-Oxoglutarate <=> Mercaptopyruvate + Glutamate (R00896, EC 2.6.1.1). Catalysed by aspartate aminotransferase: Halhy_0199, Halhy_6152.
  Phosphoenolpyruvate <=> Pyruvate. Nucleoside triphosphate + Pyruvate <=> NDP + Phosphoenolpyruvate (R02320, EC 2.7.1.40). Catalysed by pyruvate kinase: Halhy_3007, Halhy_5818.
  Oxaloacetate <=> L-Aspartate. L-Aspartate + H2O + Oxygen <=> Oxaloacetate + Ammonia + Hydrogen peroxide (R00357, EC 1.4.3.16). Catalysed by L-aspartate oxidase: Halhy_3513.
  Glycine + Glyoxylate <=> D-erythro-3-Hydroxyaspartate. D-erythro-3-Hydroxyaspartate <=> Glycine + Glyoxylate (R09718, EC 4.1.3.41). Catalysed by 3-hydroxy-D-aspartate aldolase: Halhy_0113.
  Glyoxylate <=> Glycolate. Glycolate + NAD+ <=> Glyoxylate + NADH + H+ (R00717, EC 1.1.1.29). Catalysed by glycerate dehydrogenase: Halhy_6218.
  2-Oxoglutarate <=> Succinyl-CoA. 2-Oxoglutarate + CoA + NAD+ <=> Succinyl-CoA + CO2 + NADH + H+ (R08549, EC 1.2.1.105). Catalysed by 2-oxoglutarate dehydrogenase E1 component: Halhy_4276; dihydrolipoyl dehydrogenase: Halhy_3353, Halhy_5879; 2-oxoglutarate dehydrogenase E2 component (dihydrolipoamide succinyltransferase): Halhy_3215, Halhy_3578.
  D-Glutamate <=> D-Glutamine. D-Glutamine + H2O <=> D-Glutamate + Ammonia (R01579, EC 3.5.1.2). Catalysed by phosphoribosylformylglycinamidine synthase subunit PurQ / glutaminase: Halhy_4319.
  Succinate semialdehyde <=> 2,4-Dihydroxyhept-2-enedioate. Succinate semialdehyde + Pyruvate <=> 2,4-Dihydroxyhept-2-enedioate (R01647, EC 4.1.2.52). Catalysed by 4-hydroxy-2-oxoheptanedioate aldolase: Halhy_2279, Halhy_5612.
  2-Hydroxy-2,4-pentadienoate <=> 2-Hydroxy-6-oxonona-2,4-diene-1,9-dioate. 2-Hydroxy-2,4-pentadienoate + Succinate <=> 2-Hydroxy-6-oxonona-2,4-diene-1,9-dioate + H2O (R02603, EC 3.7.1.14). Catalysed by 2-hydroxy-6-oxonona-2,4-dienedioate hydrolase: Halhy_3995.
  2-Methylpropanoyl-CoA <=> 2-Methylprop-2-enoyl-CoA. 2-Methylpropanoyl-CoA + Acceptor <=> 2-Methylprop-2-enoyl-CoA + Reduced acceptor (R02661, EC 1.3.8.7). Catalysed by acyl-CoA dehydrogenase: Halhy_0100.
  2-Methylprop-2-enoyl-CoA <=> (S)-3-Hydroxyisobutyryl-CoA. 2-Methylprop-2-enoyl-CoA + H2O <=> (S)-3-Hydroxyisobutyryl-CoA (R04224, EC 4.2.1.17). Catalysed by 3-hydroxyacyl-CoA dehydrogenase / enoyl-CoA hydratase / 3-hydroxybutyryl-CoA epimerase: Halhy_1360.
  (S)-Methylmalonate semialdehyde <=> Propanoyl-CoA. (S)-Methylmalonate semialdehyde + CoA + NAD+ <=> Propanoyl-CoA + CO2 + NADH + H+ (R00935, EC 1.2.1.27). Catalysed by malonate-semialdehyde dehydrogenase (acetylating) / methylmalonate-semialdehyde dehydrogenase: Halhy_5182.
  (S)-Methylmalonate semialdehyde <=> Methylmalonate. (S)-Methylmalonate semialdehyde + NAD+ + H2O <=> Methylmalonate + NADH + H+ (R03869, EC 1.2.1.3). Catalysed by aldehyde dehydrogenase (NAD+): Halhy_4468.
  (S)-Methylmalonate semialdehyde <=> L-3-Aminoisobutanoate. L-3-Aminoisobutanoate + 2-Oxoglutarate <=> (S)-Methylmalonate semialdehyde + L-Glutamate (R04188, EC 2.6.1.22). Catalysed by 4-aminobutyrate aminotransferase / (S)-3-amino-2-methylpropionate transaminase / 5-aminovalerate transaminase: Halhy_1590, Halhy_1593.
  D-Phenylalanine <=> Phenylpyruvate. D-Phenylalanine + H2O + Quinone <=> Phenylpyruvate + Ammonia + Hydroquinone (R01374, EC 1.4.5.1). Catalysed by D-amino-acid dehydrogenase: Halhy_1217.
  Phenylpyruvate <=> 2-Hydroxyphenylacetate. Phenylpyruvate + Oxygen <=> 2-Hydroxyphenylacetate + CO2 (R01372, EC 1.13.11.27). Catalysed by 4-hydroxyphenylpyruvate dioxygenase: Halhy_5523.
  2-Phenylacetamide <=> Phenylacetic acid. 2-Phenylacetamide + H2O <=> Phenylacetic acid + Ammonia (R02540, EC 3.5.1.4). Catalysed by amidase: Halhy_0044.
  L-Phenylalanine <=> 2-Phenylacetamide. L-Phenylalanine + Oxygen <=> 2-Phenylacetamide + CO2 (R00698, EC 1.11.1.21). Catalysed by catalase-peroxidase: Halhy_5095.
  L-Phenylalanine <=> Phenethylamine. L-Phenylalanine <=> Phenethylamine + CO2 (R00699, EC 4.1.1.28). Catalysed by aromatic-L-amino-acid/L-tryptophan decarboxylase: Halhy_4269.
  Mandelonitrile <=> Prunasin. Prunasin + H2O <=> Mandelonitrile + D-Glucose (R02558, EC 3.2.1.21). Catalysed by beta-glucosidase: Halhy_0443, Halhy_1045, Halhy_3927, Halhy_6472; beta-glucosidase: Halhy_4636.
  Prunasin <=> Amygdalin. Prunasin + D-Glucose <=> Amygdalin + H2O (R02985, EC 3.2.1.21). Catalysed by beta-glucosidase: Halhy_0443, Halhy_1045, Halhy_3927, Halhy_6472; beta-glucosidase: Halhy_4636.
  Isoquercitrin <=> Rutin. Rutin + H2O <=> Isoquercitrin + beta-L-Rhamnose (R13063, EC 3.2.1.40). Catalysed by alpha-L-rhamnosidase: Halhy_0156, Halhy_0909, Halhy_3150, Halhy_4922, Halhy_4949, Halhy_6469.
  Quercetin <=> Isoquercitrin. Isoquercitrin + H2O <=> Quercetin + beta-D-Glucose (R13065, EC 3.2.1.21). Catalysed by beta-glucosidase: Halhy_0443, Halhy_1045, Halhy_3927, Halhy_6472; beta-glucosidase: Halhy_4636.
  Ferulate <=> Feruloyl-CoA. Ferulate + CoA + ATP <=> Feruloyl-CoA + Products of ATP breakdown (R05744, EC 6.2.1.34). Catalysed by trans-feruloyl-CoA synthase: Halhy_0463.
  4-Coumaryl alcohol <=> p-Hydroxyphenyl lignin (R04007, EC 1.11.1.21). Catalysed by catalase-peroxidase: Halhy_5095.
  Coniferyl alcohol <=> Guaiacyl lignin (R02596, EC 1.11.1.21). Catalysed by catalase-peroxidase: Halhy_5095.
  Sinapyl alcohol <=> Syringyl lignin (R03919, EC 1.11.1.21). Catalysed by catalase-peroxidase: Halhy_5095.
  Itaconate <=> Itaconyl-CoA. ATP + Itaconate + CoA <=> ADP + Orthophosphate + Itaconyl-CoA (R02404, EC 6.2.1.5). Catalysed by succinyl-CoA synthetase alpha subunit: Halhy_4779; succinyl-CoA synthetase beta subunit: Halhy_5799.
  Glycerone phosphate <=> Methylglyoxal. Glycerone phosphate <=> Methylglyoxal + Orthophosphate (R01016, EC 4.2.3.3). Catalysed by methylglyoxal synthase: Halhy_1713.
  D-Ribulose 5-phosphate <=> D-Ribulose. ATP + D-Ribulose <=> ADP + D-Ribulose 5-phosphate (R01526, EC 2.7.1.16). Catalysed by L-ribulokinase: Halhy_0353.
  Guanosine 3'-diphosphate 5'-triphosphate <=> Guanosine 3',5'-bis(diphosphate). Guanosine 3'-diphosphate 5'-triphosphate + H2O <=> Guanosine 3',5'-bis(diphosphate) + Orthophosphate (R03409, EC 3.6.1.11, 3.6.1.40). Catalysed by exopolyphosphatase / guanosine-5'-triphosphate,3'-diphosphate pyrophosphatase: Halhy_3855.
  GDP <=> GTP. GTP + Pyruvate <=> GDP + Phosphoenolpyruvate (R00430, EC 2.7.1.40). Catalysed by pyruvate kinase: Halhy_3007, Halhy_5818.
  GTP <=> 3',5'-Cyclic GMP. GTP <=> 3',5'-Cyclic GMP + Diphosphate (R00434, EC 4.6.1.1). Catalysed by adenylate cyclase: Halhy_0411, Halhy_0664, Halhy_1414, Halhy_3114, Halhy_5615, Halhy_6391.
  Guanine <=> GMP. GMP + Diphosphate <=> Guanine + 5-Phospho-alpha-D-ribose 1-diphosphate (R01229, EC 2.4.2.8). Catalysed by hypoxanthine phosphoribosyltransferase: Halhy_3217.
  Xanthine <=> Xanthosine 5'-phosphate. Xanthosine 5'-phosphate + Diphosphate <=> Xanthine + 5-Phospho-alpha-D-ribose 1-diphosphate (R02142, EC 2.4.2.8). Catalysed by hypoxanthine phosphoribosyltransferase: Halhy_3217.
  Xanthosine 5'-phosphate <=> Xanthosine. Xanthosine 5'-phosphate + H2O <=> Xanthosine + Orthophosphate (R02719, EC 3.1.3.5). Catalysed by 5'-nucleotidase: Halhy_3498, Halhy_6128; 5'-nucleotidase: Halhy_6026; 5'/3'-nucleotidase: Halhy_5066; 5'-nucleotidase / UDP-sugar diphosphatase: Halhy_1604.
  Xanthosine <=> Xanthine. Xanthosine + Orthophosphate <=> Xanthine + alpha-D-Ribose 1-phosphate (R02297, EC 2.4.2.1). Catalysed by purine-nucleoside phosphorylase: Halhy_2496.
  dGTP <=> dGMP. dGTP + H2O <=> dGMP + Diphosphate (R01855, EC 3.6.1.-). Catalysed by XTP/dITP diphosphohydrolase: Halhy_0054.
  dGTP <=> Deoxyguanosine. dGTP + H2O <=> Deoxyguanosine + Triphosphate (R01856, EC 3.1.5.1). Catalysed by dGTPase: Halhy_6757.
  Deoxyguanosine <=> dGMP. dGMP + H2O <=> Deoxyguanosine + Orthophosphate (R01968, EC 3.1.3.5). Catalysed by 5'-nucleotidase: Halhy_3498, Halhy_6128; 5'-nucleotidase: Halhy_6026; 5'/3'-nucleotidase: Halhy_5066; 5'-nucleotidase / UDP-sugar diphosphatase: Halhy_1604.
  Deoxyguanosine <=> Guanine. Deoxyguanosine + Orthophosphate <=> Guanine + 2-Deoxy-D-ribose 1-phosphate (R01969, EC 2.4.2.1). Catalysed by purine-nucleoside phosphorylase: Halhy_2496.
  Dihydrofolate <=> Folate. Dihydrofolate + NAD+ <=> Folate + NADH + H+ (R02235, EC 1.5.1.3). Catalysed by dihydrofolate reductase: Halhy_3552, Halhy_5688.
  Folate <=> Tetrahydrofolate. Tetrahydrofolate + 2 NAD+ <=> Folate + 2 NADH + 2 H+ (R00937, EC 1.5.1.3). Catalysed by dihydrofolate reductase: Halhy_3552, Halhy_5688.
  Tetrahydrofolate <=> 10-Formyltetrahydrofolate. 10-Formyltetrahydrofolate + H2O <=> Formate + Tetrahydrofolate (R00944, EC 3.5.1.10). Catalysed by formyltetrahydrofolate deformylase: Halhy_4341.
  Tetrahydrofolate <=> 10-Formyltetrahydrofolate. L-Methionyl-tRNA + 10-Formyltetrahydrofolate <=> Tetrahydrofolate + N-Formylmethionyl-tRNA (R03940, EC 2.1.2.9). Catalysed by methionyl-tRNA formyltransferase: Halhy_1571.
  Tetrahydrofolate <=> 5,10-Methenyltetrahydrofolate. 5'-Phosphoribosylglycinamide + 5,10-Methenyltetrahydrofolate + H2O <=> 5'-Phosphoribosyl-N-formylglycinamide + Tetrahydrofolate (R04326, EC 2.1.2.2). Catalysed by phosphoribosylglycinamide formyltransferase 1: Halhy_3500.
  Folate <=> Tetrahydrofolate. Tetrahydrofolate + 2 NADP+ <=> Folate + 2 NADPH + 2 H+ (R00940, EC 1.5.1.3). Catalysed by dihydrofolate reductase: Halhy_3552, Halhy_5688.
  Dihydrofolate <=> Folate. Dihydrofolate + NADP+ <=> Folate + NADPH + H+ (R02236, EC 1.5.1.3). Catalysed by dihydrofolate reductase: Halhy_3552, Halhy_5688.
  L-Methionine <=> Methanethiol. O-Acetyl-L-homoserine + Methanethiol <=> L-Methionine + Acetate (R00651, EC 2.5.1.49). Catalysed by O-acetylhomoserine (thiol)-lyase: Halhy_3837.
  Thiosulfate <=> Sulfite. Thiosulfate + Cyanide ion <=> Sulfite + Thiocyanate (R01931, EC 2.8.1.1). Catalysed by thiosulfate/3-mercaptopyruvate sulfurtransferase: Halhy_0172.
  Adenosine <=> Adenine. Adenosine + Orthophosphate <=> Adenine + alpha-D-Ribose 1-phosphate (R01561, EC 2.4.2.1). Catalysed by purine-nucleoside phosphorylase: Halhy_2496; purine-nucleoside/S-methyl-5'-thioadenosine phosphorylase / adenosine deaminase: Halhy_3074.
  ATP <=> 3',5'-Cyclic AMP. ATP <=> 3',5'-Cyclic AMP + Diphosphate (R00089, EC 4.6.1.1). Catalysed by adenylate cyclase: Halhy_0411, Halhy_0664, Halhy_1414, Halhy_3114, Halhy_5615, Halhy_6391.
  3',5'-Cyclic AMP <=> AMP. 3',5'-Cyclic AMP + H2O <=> AMP (R00191, EC 3.1.4.53). Catalysed by 3',5'-cyclic-AMP phosphodiesterase: Halhy_4719.
  dATP <=> dADP. dATP + Pyruvate <=> dADP + Phosphoenolpyruvate (R01138, EC 2.7.1.40). Catalysed by pyruvate kinase: Halhy_3007, Halhy_5818.
  dADP <=> dAMP. ATP + dAMP <=> ADP + dADP (R01547, EC 2.7.4.3). Catalysed by adenylate kinase: Halhy_2959.
  dAMP <=> Deoxyadenosine. dAMP + H2O <=> Deoxyadenosine + Orthophosphate (R02088, EC 3.1.3.5). Catalysed by 5'-nucleotidase: Halhy_3498, Halhy_6128; 5'-nucleotidase: Halhy_6026; 5'/3'-nucleotidase: Halhy_5066; 5'-nucleotidase / UDP-sugar diphosphatase: Halhy_1604.
  Deoxyadenosine <=> Deoxyinosine. Deoxyadenosine + H2O <=> Deoxyinosine + Ammonia (R02556, EC 3.5.4.4). Catalysed by adenosine deaminase: Halhy_5770, Halhy_6274.
  Deoxyadenosine <=> Adenine. Deoxyadenosine + Orthophosphate <=> Adenine + 2-Deoxy-D-ribose 1-phosphate (R02557, EC 2.4.2.1). Catalysed by purine-nucleoside phosphorylase: Halhy_2496.
  dAMP <=> Deoxyadenosine. ATP + Deoxyadenosine <=> ADP + dAMP (R02089, EC 2.7.1.76). Catalysed by deoxyadenosine/deoxycytidine kinase: Halhy_6064.
  L-Methionine <=> L-Methionine S-oxide. L-Methionine + Thioredoxin disulfide + H2O <=> L-Methionine S-oxide + Thioredoxin (R02025, EC 1.8.4.14). Catalysed by L-methionine (R)-S-oxide reductase: Halhy_1261.
  Cob(I)yrinate a,c diamide <=> Adenosyl cobyrinate a,c diamide. Cob(I)yrinate a,c diamide + ATP <=> Adenosyl cobyrinate a,c diamide + Triphosphate (R05220, EC 2.5.1.17). Catalysed by cob(I)alamin adenosyltransferase: Halhy_6380.
  Hypoxanthine <=> Adenine. Adenine + H2O <=> Hypoxanthine + Ammonia (R01244, EC 3.5.4.2). Catalysed by adenine deaminase: Halhy_3185.
  Hypoxanthine <=> Deoxyinosine. Deoxyinosine + Orthophosphate <=> Hypoxanthine + 2-Deoxy-D-ribose 1-phosphate (R02748, EC 2.4.2.1). Catalysed by purine-nucleoside phosphorylase: Halhy_2496.
  IMP <=> Hypoxanthine. IMP + Diphosphate <=> Hypoxanthine + 5-Phospho-alpha-D-ribose 1-diphosphate (R01132, EC 2.4.2.8). Catalysed by hypoxanthine phosphoribosyltransferase: Halhy_3217.
  Dimethylallyl diphosphate <=> tRNA containing 6-isopentenyladenosine. Dimethylallyl diphosphate + tRNA adenine <=> Diphosphate + tRNA containing 6-isopentenyladenosine (R01122, EC 2.5.1.75). Catalysed by tRNA dimethylallyltransferase: Halhy_0275.
  3-Methyl-2-oxobutanoic acid <=> [Dihydrolipoyllysine-residue (2-methylpropanoyl)transferase] S-(2-methylpropanoyl)dihydrolipoyllysine. 3-Methyl-2-oxobutanoic acid + Enzyme N6-(lipoyl)lysine <=> [Dihydrolipoyllysine-residue (2-methylpropanoyl)transferase] S-(2-methylpropanoyl)dihydrolipoyllysine + CO2 (R01701, EC 1.2.4.4). Catalysed by 2-oxoisovalerate dehydrogenase E1 component: Halhy_3056, Halhy_4126.
  2-Oxobutanoate <=> 2-(alpha-Hydroxypropyl)thiamine diphosphate. 2-Oxobutanoate + Thiamin diphosphate <=> 2-(alpha-Hydroxypropyl)thiamine diphosphate + CO2 (R10996, EC 1.2.4.4). Catalysed by 2-oxoisovalerate dehydrogenase E1 component: Halhy_3056, Halhy_4126.
  2-(alpha-Hydroxypropyl)thiamine diphosphate <=> Enzyme N6-(S-propyldihydrolipoyl)lysine. 2-(alpha-Hydroxypropyl)thiamine diphosphate + Enzyme N6-(lipoyl)lysine <=> Enzyme N6-(S-propyldihydrolipoyl)lysine + Thiamin diphosphate (R10997, EC 1.2.4.4). Catalysed by 2-oxoisovalerate dehydrogenase E1 component: Halhy_3056, Halhy_4126.
  (S)-3-Methyl-2-oxopentanoic acid <=> [Dihydrolipoyllysine-residue (2-methylpropanoyl)transferase] S-(2-methylbutanoyl)dihydrolipoyllysine. (S)-3-Methyl-2-oxopentanoic acid + Enzyme N6-(lipoyl)lysine <=> [Dihydrolipoyllysine-residue (2-methylpropanoyl)transferase] S-(2-methylbutanoyl)dihydrolipoyllysine + CO2 (R04225, EC 1.2.4.4). Catalysed by 2-oxoisovalerate dehydrogenase E1 component: Halhy_3056, Halhy_4126.
  alpha-D-Glucose <=> D-Fructose (R00878, EC 5.3.1.5). Catalysed by xylose isomerase: Halhy_3320.
  D-Fructose <=> D-Fructose 6-phosphate. ATP + D-Fructose <=> ADP + D-Fructose 6-phosphate (R00760, EC 2.7.1.4). Catalysed by fructokinase: Halhy_2622.
  D-Fructose 1-phosphate <=> Glycerone phosphate. D-Fructose 1-phosphate <=> Glycerone phosphate + D-Glyceraldehyde (R02568, EC 4.1.2.13). Catalysed by fructose-bisphosphate aldolase, class II: Halhy_5185, Halhy_5881.
  alpha-D-Glucose <=> beta-D-Glucose (R01602, EC 5.1.3.3). Catalysed by aldose 1-epimerase: Halhy_0216, Halhy_4714.
  beta-D-Glucose <=> beta-D-Glucose 6-phosphate. ATP + beta-D-Glucose <=> ADP + beta-D-Glucose 6-phosphate (R01600, EC 2.7.1.2). Catalysed by glucokinase: Halhy_1277, Halhy_3743, Halhy_6548.
  beta-D-Glucose <=> beta-D-Glucose 6-phosphate. Polyphosphate + beta-D-Glucose <=> Polyphosphate + beta-D-Glucose 6-phosphate (R02187, EC 2.7.1.63). Catalysed by polyphosphate glucokinase: Halhy_2148.
  alpha-D-Glucose <=> Dextrin. Dextrin + H2O <=> D-Glucose + Dextrin (R01791, EC 3.2.1.3). Catalysed by glucan 1,4-alpha-glucosidase: Halhy_0686.
  CTP <=> CMP. CTP + H2O <=> CMP + Diphosphate (R00515, EC 3.6.1.-). Catalysed by nucleoside triphosphate pyrophosphatase: Halhy_0259.
  CMP <=> Cytidine. CMP + H2O <=> Cytidine + Orthophosphate (R00511, EC 3.1.3.5). Catalysed by 5'-nucleotidase: Halhy_3498, Halhy_6128; 5'-nucleotidase: Halhy_6026; 5'/3'-nucleotidase: Halhy_5066; 5'-nucleotidase / UDP-sugar diphosphatase: Halhy_1604.
  Cytidine <=> Uridine. Cytidine + H2O <=> Uridine + Ammonia (R01878, EC 3.5.4.5). Catalysed by cytidine deaminase: Halhy_6325.
  Malonate <=> Malonyl-CoA. ATP + Malonate + CoA <=> AMP + Diphosphate + Malonyl-CoA (R12300, EC 6.2.1.76, 6.2.1.-). Catalysed by malonyl-CoA/methylmalonyl-CoA synthetase: Halhy_5401.
  Uracil <=> Pseudouridine 5'-phosphate. Uracil + D-Ribose 5-phosphate <=> Pseudouridine 5'-phosphate + H2O (R01055, EC 4.2.1.70). Catalysed by pseudouridylate synthase: Halhy_2787.
  CMP <=> Cytidine. ATP + Cytidine <=> ADP + CMP (R00513, EC 2.7.1.48). Catalysed by uridine kinase: Halhy_5948.
  CMP <=> Cytidine. UTP + Cytidine <=> UDP + CMP (R00516). Catalysed by uridine kinase: Halhy_5948.
  CMP <=> Cytidine. GTP + Cytidine <=> GDP + CMP (R00517, EC 2.7.1.48). Catalysed by uridine kinase: Halhy_5948.
  CMP <=> Cytidine. dATP + Cytidine <=> dADP + CMP (R01548). Catalysed by uridine kinase: Halhy_5948.
  CMP <=> Cytidine. dGTP + Cytidine <=> dGDP + CMP (R02091). Catalysed by uridine kinase: Halhy_5948.
  CMP <=> Cytidine. dCTP + Cytidine <=> dCDP + CMP (R02371). Catalysed by uridine kinase: Halhy_5948.
  CMP <=> Cytidine. dUTP + Cytidine <=> dUDP + CMP (R02372). Catalysed by uridine kinase: Halhy_5948.
  CDP <=> CMP. ATP + CMP <=> ADP + CDP (R00512, EC 2.7.4.25). Catalysed by CMP/dCMP kinase: Halhy_0162.
  dCTP <=> dUTP. dCTP + H2O <=> dUTP + Ammonia (R02325, EC 3.5.4.13). Catalysed by dCTP deaminase: Halhy_2314.
  (S)-5-Amino-3-oxohexanoic acid <=> L-3-Aminobutyryl-CoA. (S)-5-Amino-3-oxohexanoic acid + Acetyl-CoA <=> L-3-Aminobutyryl-CoA + Acetoacetate (R10564, EC 2.3.1.247). Catalysed by 3-keto-5-aminohexanoate cleavage enzyme: Halhy_5800.
  L-Serine <=> Dehydroalanine. L-Serine <=> Dehydroalanine + H2O (R00590, EC 4.3.1.17). Catalysed by L-serine dehydratase: Halhy_0880, Halhy_3951.
  L-Serine <=> L-Cysteine. L-Serine + Hydrogen sulfide <=> L-Cysteine + H2O (R00891, EC 4.2.1.22). Catalysed by cystathionine beta-synthase: Halhy_1607, Halhy_6320.
  L-Serine <=> 5,10-Methylenetetrahydromethanopterin. L-Serine + 5,6,7,8-Tetrahydromethanopterin <=> 5,10-Methylenetetrahydromethanopterin + Glycine + H2O (R09099, EC 2.1.2.1). Catalysed by glycine hydroxymethyltransferase: Halhy_2715.
  D-Glycerate <=> 2-Hydroxy-3-oxopropanoate. D-Glycerate + NAD+ <=> 2-Hydroxy-3-oxopropanoate + NADH + H+ (R01745, EC 1.1.1.60). Catalysed by 2-hydroxy-3-oxopropionate reductase: Halhy_2277.
  D-Glycerate <=> 2-Hydroxy-3-oxopropanoate. D-Glycerate + NADP+ <=> 2-Hydroxy-3-oxopropanoate + NADPH + H+ (R01747, EC 1.1.1.60). Catalysed by 2-hydroxy-3-oxopropionate reductase: Halhy_2277.
  Chitin <=> N-Acetyl-D-glucosamine. Chitin + H2O <=> N-Acetyl-D-glucosamine + Chitin (R01206, EC 3.2.1.14). Catalysed by chitinase: Halhy_4534, Halhy_5255.
  N-Acetyl-D-glucosamine <=> N-Acetyl-D-mannosamine (R01207, EC 5.1.3.8). Catalysed by N-acylglucosamine 2-epimerase: Halhy_5308.
  N-Acetyl-D-glucosamine <=> N-Acetyl-alpha-D-glucosamine 1-phosphate. N-Acetyl-D-glucosamine + ATP <=> N-Acetyl-alpha-D-glucosamine 1-phosphate + ADP (R08968, EC 2.7.1.162, 2.7.1.-). Catalysed by N-acetylmuramate 1-kinase: Halhy_3401.
  Chitin <=> Chitobiose. Chitin + H2O <=> Chitobiose + Chitin (R02334, EC 3.2.1.14). Catalysed by chitinase: Halhy_4534, Halhy_5255.
  Chitobiose <=> N-Acetyl-D-glucosamine. Chitobiose + H2O <=> 2 N-Acetyl-D-glucosamine (R00022, EC 3.2.1.52). Catalysed by beta-N-acetylhexosaminidase: Halhy_5419; hexosaminidase: Halhy_5983, Halhy_6546.
  Uroporphyrinogen I <=> Coproporphyrinogen I. Uroporphyrinogen I <=> Coproporphyrinogen I + 4 CO2 (R04972, EC 4.1.1.37). Catalysed by uroporphyrinogen decarboxylase: Halhy_5610.
  Protoporphyrin <=> Magnesium protoporphyrin. ATP + Protoporphyrin + Magnesium cation + H2O <=> ADP + Orthophosphate + Magnesium protoporphyrin + 2 H+ (R03877, EC 6.6.1.1). Catalysed by magnesium chelatase subunit I: Halhy_1028.
  Heme <=> Heme O. Heme + H2O + trans,trans-Farnesyl diphosphate <=> Heme O + Diphosphate (R07411, EC 2.5.1.141). Catalysed by heme o synthase: Halhy_4877.
  Heme O <=> Heme A. Heme O + H2O + 2 Acceptor <=> Heme A + 2 Reduced acceptor (R07412, EC 1.17.99.9). Catalysed by heme a synthase: Halhy_3001.
  Hydroxyproline <=> L-1-Pyrroline-3-hydroxy-5-carboxylate. Hydroxyproline + NAD+ <=> L-1-Pyrroline-3-hydroxy-5-carboxylate + NADH + H+ (R03291, EC 1.5.1.2). Catalysed by pyrroline-5-carboxylate reductase: Halhy_5049.
  Hydroxyproline <=> L-1-Pyrroline-3-hydroxy-5-carboxylate. Hydroxyproline + NADP+ <=> L-1-Pyrroline-3-hydroxy-5-carboxylate + NADPH + H+ (R03293, EC 1.5.1.2). Catalysed by pyrroline-5-carboxylate reductase: Halhy_5049.
  alpha-D-Ribose 1-phosphate <=> D-Ribose 5-phosphate (R01057, EC 5.4.2.2). Catalysed by phosphoglucomutase: Halhy_1254.
  UMP <=> UTP. UTP + H2O <=> UMP + Diphosphate (R00662, EC 3.6.1.-). Catalysed by nucleoside triphosphate pyrophosphatase: Halhy_0259.
  UMP <=> Uridine. UMP + H2O <=> Uridine + Orthophosphate (R00963, EC 3.1.3.5). Catalysed by 5'-nucleotidase: Halhy_3498, Halhy_6128; 5'-nucleotidase: Halhy_6026; 5'/3'-nucleotidase: Halhy_5066; 5'-nucleotidase / UDP-sugar diphosphatase: Halhy_1604.
  UMP <=> Uracil. UMP + Diphosphate <=> Uracil + 5-Phospho-alpha-D-ribose 1-diphosphate (R00966, EC 2.4.2.9). Catalysed by uracil phosphoribosyltransferase: Halhy_4240; pyrimidine operon attenuation protein / uracil phosphoribosyltransferase: Halhy_0997, Halhy_5425.
  UMP <=> Uridine. UTP + Uridine <=> UDP + UMP (R00967). Catalysed by uridine kinase: Halhy_5948.
  UMP <=> Uridine. GTP + Uridine <=> GDP + UMP (R00968, EC 2.7.1.48). Catalysed by uridine kinase: Halhy_5948.
  UMP <=> Uridine. ITP + Uridine <=> IDP + UMP (R00970). Catalysed by uridine kinase: Halhy_5948.
  UMP <=> Uridine. dGTP + Uridine <=> dGDP + UMP (R01880). Catalysed by uridine kinase: Halhy_5948.
  UMP <=> Uridine. dTTP + Uridine <=> dTDP + UMP (R02097). Catalysed by uridine kinase: Halhy_5948.
  UMP <=> Uridine. dCTP + Uridine <=> dCDP + UMP (R02327). Catalysed by uridine kinase: Halhy_5948.
  UMP <=> Uridine. dUTP + Uridine <=> dUDP + UMP (R02332). Catalysed by uridine kinase: Halhy_5948.
  Thiamin diphosphate <=> Thiamin monophosphate. Thiamin diphosphate + H2O <=> Thiamin monophosphate + Orthophosphate (R00615, EC 3.6.1.-). Catalysed by ribosome biogenesis GTPase / thiamine phosphate phosphatase: Halhy_2027.
  Thiamin diphosphate <=> Thiamin triphosphate. Thiamin diphosphate + ADP <=> Thiamin triphosphate + AMP (R11319, EC 2.7.4.3). Catalysed by adenylate kinase: Halhy_2959.
  Inositol 1-phosphate <=> myo-Inositol. Inositol 1-phosphate + H2O <=> myo-Inositol + Orthophosphate (R01185, EC 3.1.3.25). Catalysed by myo-inositol-1(or 4)-monophosphatase: Halhy_3218.
  myo-Inositol <=> 2,4,6/3,5-Pentahydroxycyclohexanone. myo-Inositol + NAD+ <=> 2,4,6/3,5-Pentahydroxycyclohexanone + NADH + H+ (R01183, EC 1.1.1.18). Catalysed by myo-inositol 2-dehydrogenase / D-chiro-inositol 1-dehydrogenase: Halhy_6419.
  2,4,6/3,5-Pentahydroxycyclohexanone <=> 3D-3,5/4-Trihydroxycyclohexane-1,2-dione. 2,4,6/3,5-Pentahydroxycyclohexanone <=> 3D-3,5/4-Trihydroxycyclohexane-1,2-dione + H2O (R02782, EC 4.2.1.44). Catalysed by inosose dehydratase: Halhy_3568.
  Menaquinone <=> Menaquinol. Menaquinone + H+ + NADH <=> Menaquinol + NAD+ (R02964, EC 1.6.5.2). Catalysed by NAD(P)H dehydrogenase (quinone): Halhy_0888.
  4-Hydroxybenzoate <=> 3,4-Dihydroxybenzoate. 4-Hydroxybenzoate + Oxygen + NADPH + H+ <=> 3,4-Dihydroxybenzoate + NADP+ + H2O (R01298, EC 1.14.13.2). Catalysed by p-hydroxybenzoate 3-monooxygenase: Halhy_5005.
  2-Polyprenyl-6-methoxy-1,4-benzoquinone <=> 2-Polyprenyl-3-methyl-6-methoxy-1,4-benzoquinone. 2-Polyprenyl-6-methoxy-1,4-benzoquinone + S-Adenosyl-L-methionine <=> 2-Polyprenyl-3-methyl-6-methoxy-1,4-benzoquinone + S-Adenosyl-L-homocysteine (R08774). Catalysed by demethylmenaquinone methyltransferase / 2-methoxy-6-polyprenyl-1,4-benzoquinol methylase: Halhy_6314.
  Links Ubiquinol and Ubiquinone. 2 Ubiquinol + Oxygen + 4 H+ <=> 2 Ubiquinone + 2 H2O + 4 H+ (R11325, EC 7.1.1.7). Catalysed by cytochrome bd ubiquinol oxidase subunit I: Halhy_1955; cytochrome bd ubiquinol oxidase subunit II: Halhy_1954.
  Carboxynorspermidine <=> Norspermidine. Carboxynorspermidine <=> Norspermidine + CO2 (R09082, EC 4.1.1.96). Catalysed by carboxynorspermidine decarboxylase: Halhy_6335.
  meso-2,6-Diaminoheptanedioate <=> UDP-N-acetylmuramoyl-L-alanyl-gamma-D-glutamyl-meso-2,6-diaminopimelate. ATP + UDP-N-acetylmuramoyl-L-alanyl-D-glutamate + meso-2,6-Diaminoheptanedioate <=> ADP + Orthophosphate + UDP-N-acetylmuramoyl-L-alanyl-gamma-D-glutamyl-meso-2,6-diaminopimelate (R02788, EC 6.3.2.13). Catalysed by UDP-N-acetylmuramoyl-L-alanyl-D-glutamate--2,6-diaminopimelate ligase: Halhy_1157.
